One subsystem of output_pathwaytools_HS (PaulineGHG/aucomana), a genome-scale metabolic model of an organism or community that the file does not name: 5 reactions and 7 genes.

- 2-phospho-D-glycerate <=> H2O + phosphoenolpyruvate in the cytosol. phosphopyruvate hydratase, encoded by CP000802_1_2914.
- H+ + phosphoenolpyruvate + ADP => ATP + pyruvate in the cytosol. pyruvate kinase I, encoded by (CP000802_1_1749) or (CP000802_1_1941).
- pyruvate + CoA + NAD+ => acetyl-CoA + CO2 + NADH in the cytosol. pyruvate dehydrogenase (cytochrome), encoded by CP000802_1_0972.
- 2-phospho-D-glycerate <=> 3-phospho-D-glycerate in the cytosol. 2,3-bisphosphoglycerate-independent phosphoglycerate mutase, encoded by (CP000802_1_3826) or (CP000802_1_0806).
- 3-phospho-D-glycerate + ATP <=> 3-phospho-D-glyceroyl phosphate + ADP in the cytosol. phosphoglycerate kinase, encoded by CP000802_1_3081.

Subsystem: 1-butanol autotrophic biosynthesis (engineered)